One subsystem of 1538463.5 (emmamglass/ProbioticsAndWomensHealth), a genome-scale metabolic model of Nocardia donostiensis: 8 reactions and 21 genes.
The model file names no subsystems; reactions are grouped by the subsystem or pathway that their identifiers have in BiGG, VMH, KEGG or MetaCyc, so a group may be only a fragment of its pathway.
Identifiers like tbh:Tbon_07320 are KEGG genes, often of other species, which seem to stand in for this genome's matching genes.

- 1,2-Ethanediol → Ethylene oxide + H2O in the cytosol. ethylene oxide hydrolase (EC 3.3.2.10), encoded by tbh:Tbon_07320.
- cis-1,3-Dichloropropene + H2O ⇌ H+ + Cl- + cis-3-Chloro-2-propene-1-ol in the cytosol. cis-1,3-Dichloropropene chlorohydrolase (EC 3.8.1.5), encoded by ncy:NOCYR_0659 or hme:HFX_2390 or rhoz:GXP67_10580.
- Dutch liquid + H2O ⇌ 2-Chloroethanol + H+ + Cl- in the cytosol. 1,2-Dichloroethane halidohydrolase (EC 3.8.1.5), encoded by ncy:NOCYR_0659 or hme:HFX_2390 or rhoz:GXP67_10580.
- trans-1,3-Dichloropropene + H2O ⇌ trans-3-Chloro-2-propene-1-ol + H+ + Cl- in the cytosol. trans-1,3-Dichloropropene chlorohydrolase (EC 3.8.1.5), encoded by ncy:NOCYR_0659 or hme:HFX_2390 or rhoz:GXP67_10580.
- cis-3-Chloro-2-propene-1-ol + NAD ⇌ cis-3-Chloroallyl aldehyde + NADH + H+ in the cytosol. cis-3-Chloro-2-propene-1-ol:NAD+ oxidoreductase (EC 1.1.1.1), encoded by bul:BW21_1944 or rey:O5Y_11210 or nah:F5544_13920 or rav:AAT18_13615 or gob:Gobs_1778 or msm:MSMEG_6616 or aff:H3L97_04685 or rpc:RPC_2974 or hya:HY04AAS1_1631 or nfr:ERS450000_01215 or nfa:NFA_38820 or blo:BL1090.
- H2O + cis-3-Chloroallyl aldehyde → cis-3-Chloroacrylic acid + 3 H+ in the cytosol. rxn06890 (EC 1.2.1.3), encoded by ncy:NOCYR_4389 or ncy:NOCYR_1046 or sld:T261_0279 or ncy:NOCYR_5340.
- 2-Chloroethanal + H2O + NAD ⇌ Chloroacetic acid + NADH + 2 H+ in the cytosol. Chloroacetaldehyde:NAD+ oxidoreductase (EC 1.2.1.-, 1.2.1.3), encoded by ncy:NOCYR_4389 or ncy:NOCYR_1046 or sld:T261_0279 or ncy:NOCYR_5340.
- Ethyne + H2O + ATP + H+ + Reducedferredoxin ⇌ Ethylene + ADP + Phosphate + Oxidizedferredoxin in the cytosol. Reduced Ferredoxin:Acetylene Oxidoreductase (Atp-Hydrolysing) (EC 1.18.6.1), encoded by geo:Geob_2455.

Genes: tbh:Tbon_07320, bul:BW21_1944, rey:O5Y_11210, nah:F5544_13920, rav:AAT18_13615, gob:Gobs_1778, msm:MSMEG_6616, aff:H3L97_04685, rpc:RPC_2974, hya:HY04AAS1_1631, nfr:ERS450000_01215, nfa:NFA_38820, blo:BL1090, ncy:NOCYR_0659, hme:HFX_2390, rhoz:GXP67_10580, ncy:NOCYR_4389, ncy:NOCYR_1046, sld:T261_0279, ncy:NOCYR_5340, geo:Geob_2455

Subsystem: Chloroalkane and chloroalkene degradation